L-arginine biosynthesis IV (archaebacteria) in Acutalibacter muris
Subsystem of KB18 (AGStecher/OMM12-Resource), a genome-scale metabolic model of Acutalibacter muris. It holds 5 reactions and 5 genes.

1. hydrogen-carbonate:L-glutamine amido-ligase (ADP-forming, carbamate-phosphorylating) (rxn00414_c0), EC 6.3.5.5, 2.7.2.9
   H2O + 2 ATP + L-Glutamine + H2CO3 → 2 H+ + 2 ADP + Phosphate + L-Glutamate + Carbamoylphosphate  (cytosol)
   Genes: QQR30792_1 and QQR30793_1

2. Carbamoyl-phosphate:L-ornithine carbamoyltransferase (rxn01019_c0), EC 2.1.3.3
   Carbamoylphosphate + Ornithine → H+ + Phosphate + Citrulline  (cytosol)
   Genes: QQR29987_1

3. L-Citrulline:L-aspartate ligase (AMP-forming) (rxn01434_c0), EC 6.3.4.5
   ATP + L-Aspartate + Citrulline → 2 H+ + AMP + PPi + L-Argininosuccinate  (cytosol)
   Genes: QQR29979_1

4. 2-(Nomega-L-arginino)succinate arginine-lyase (fumarate-forming) (rxn00802_c0), EC 4.3.2.1
   L-Argininosuccinate ⇌ L-Arginine + Fumarate  (cytosol)
   Genes: QQR29981_1

5. rxn07456 (rxn07456_c0), EC 6.3.5.5, 2.7.2.9
   2 ATP + NH3 + H2CO3 → 2 H+ + 2 ADP + Phosphate + Carbamoylphosphate  (cytosol)
   Genes: QQR30792_1 and QQR30793_1